menaquinol-6 biosynthesis in an organism or community that the file does not name
Subsystem of bsubtilis (hollowjellyfish0405/GEM-Analysis-gapseq-AlphaGEM-Zebrafish), a genome-scale metabolic model of an organism or community that the file does not name. It holds 3 reactions and 1 gene.

1. rxn04674 (rxn04674_c0), EC 2.1.1.163
   S-Adenosyl-L-methionine + Demethylphylloquinone → H+ + S-Adenosyl-homocysteine + Vitamin K1  (cytosol)
   Genes: sp_P31113_P31113

2. S-adenosylmethione:2-demthylmenaquinole methyltransferase (menaquinone 8) (rxn08130_c0), EC 2.1.1.163
   S-Adenosyl-L-methionine + 2-Demethylmenaquinol 8 → H+ + S-Adenosyl-homocysteine + Menaquinol 8  (cytosol)
   Genes: sp_P31113_P31113

3. RXN-9220 (rxn25456_c0), EC 2.1.1.163
   S-Adenosyl-L-methionine + 2-[(2E,6E,10E,14E,18E)-3,7,11,15,19,23-hexamethyltetracosa-2,6,10,14,18,22-hexaen-1-yl]naphthalene-1,4-diol → H+ + S-Adenosyl-homocysteine + Menaquinol6  (cytosol)
   Genes: sp_P31113_P31113